KBase model GCF_000092985.1: Methane metabolism
Organism: Nocardiopsis dassonvillei subsp. dassonvillei DSM 43111
3 reactions and 3 genes.
The model file names no subsystems; reactions are grouped by the subsystem or pathway that their identifiers have in BiGG, VMH, KEGG or MetaCyc, so a group may be only a fragment of its pathway.

1. ATP:D-fructose-6-phosphate 1-phosphotransferase, EC 2.7.1.11
   ATP + D-fructose-6-phosphate <=> ADP + H+ + D-fructose-1,6-bisphosphate  (cytosol)
   Genes: NDAS_RS15405

2. D-Fructose-1,6-bisphosphate 1-phosphohydrolase, EC 3.1.3.11
   H2O + D-fructose-1,6-bisphosphate => Phosphate + D-fructose-6-phosphate  (cytosol)
   Genes: NDAS_RS00580

3. D-fructose-1,6-bisphosphate D-glyceraldehyde-3-phosphate-lyase (glycerone-phosphate-forming), EC 4.1.2.13
   D-fructose-1,6-bisphosphate <=> Glycerone-phosphate + Glyceraldehyde3-phosphate  (cytosol)
   Genes: NDAS_RS22870